# Cardiolipin Biosynthesis CL(a-13:0/14:0/15:0/a-15:0) (SMP0309281)

Organism: Mus musculus
Category: Metabolite Pathway / Metabolic

## Summary
Cardiolipin (CL) is an important component of the inner mitochondrial membrane where it constitutes about 20% of the total lipid composition. It is essential for the optimal function of numerous enzymes that are involved in mitochondrial energy metabolism (Wikipedia). Cardiolipin biosynthesis occurs mainly in the mitochondria, but there also exists an alternative synthesis route for CDP-diacylglycerol that takes place in the endoplasmic reticulum. This second route may supplement this pathway. All membrane-localized enzymes are coloured dark green in the image. First, dihydroxyacetone phosphate (or glycerone phosphate) from glycolysis is used by the cytosolic enzyme glycerol-3-phosphate dehydrogenase [NAD(+)] to synthesize sn-glycerol 3-phosphate. Second, the mitochondrial outer membrane enzyme glycerol-3-phosphate acyltransferase esterifies an acyl-group to the sn-1 position of sn-glycerol 3-phosphate to form 1-acyl-sn-glycerol 3-phosphate (lysophosphatidic acid or LPA). Third, the enzyme 1-acyl-sn-glycerol-3-phosphate acyltransferase converts LPA into phosphatidic acid (PA or 1,2-diacyl-sn-glycerol 3-phosphate) by esterifying an acyl-group to the sn-2 position of the glycerol backbone. PA is then transferred to the inner mitochondrial membrane to continue cardiolipin synthesis. Fourth, magnesium-dependent phosphatidate cytidylyltransferase catalyzes the conversion of PA into CDP-diacylglycerol. Fifth, CDP-diacylglycerol--glycerol-3-phosphate 3-phosphatidyltransferase synthesizes phosphatidylglycerophosphate (PGP). Sixth, phosphatidylglycerophosphatase and protein-tyrosine phosphatase dephosphorylates PGP to form phosphatidylglycerol (PG). Last, cardiolipin synthase catalyzes the synthesis of cardiolipin by transferring a phosphatidyl group from a second CDP-diacylglycerol to PG. It requires a divalent metal cation cofactor.

## References
PMID 3027100, PMID 3755721, PMID 3015943, PMID 1721057, PMID 16682971, PMID 16141072